AGORA2 Finegoldia magna ATCC 29328: Alanine and aspartate metabolism
Organism: Finegoldia magna ATCC 29328
8 reactions and 7 genes.

1. Alanine Racemase (ALAR), EC 5.1.1.1
   L-alanine <=> D-alanine  (cytosol)
   Genes: 334413.6.1397.peg

2. D-alanine--D-alanine ligase (EC 6.3.2.4) (ALAALA)
   2 D-alanine + ATP => ADP + D-Alanyl-D-alanine + H+ + phosphate  (cytosol)

3. Argininosuccinate Lyase (ARGSL), EC 4.3.2.1
   N(omega)-(L-Arginino)succinate <=> L-arginine + Fumarate  (cytosol)
   Genes: 334413.6.1571_25.peg

4. N-Acetyl-L-Aspartate Amidohydrolase (NACASPAH), EC 3.5.1.15
   N-acetyl-L-aspartate(2-) + H2O => Acetate + L-aspartate  (cytosol)
   Genes: g.927.peg.186

5. asparagine synthetase (ASNS2), EC 6.3.1.1
   L-aspartate + ATP + Ammonium => AMP + L-asparagine + H+ + Diphosphate  (cytosol)
   Genes: 334413.6.1078.peg

6. L-Asparagine Amidohydrolase / Cyanoamino Acid Metabolism / Nitrogen Metabolism Ec:3.5.1.1 Ec:3.5.1.38 (r0127)
   L-asparagine + H2O => L-aspartate + Ammonium  (cytosol)
   Genes: 334413.6.802_16.peg

7. L-aspartase (ASPT), EC 4.3.1.1
   L-aspartate => Fumarate + Ammonium  (cytosol)
   Genes: 334413.6.peg.523

8. Aspartate Transaminase (ASPTA), EC 2.6.1.1
   2-Oxoglutarate + L-aspartate <=> L-glutamate + Oxaloacetate  (cytosol)
   Genes: 334413.6.955.peg